AGORA2 Sarcina nov ERR171266: Fatty acid oxidation
Organism: Sarcina nov ERR171266
8 reactions and 4 genes.

- Acetyl-CoA + Butanoyl-CoA ⇌ 3-Oxohexanoyl-CoA + CoA in the cytosol. acetyl-CoA C-acyltransferase (butanoyl-CoA) (r) (EC 2.3.1.16), encoded by ERR171266.contigs.RAST.CDS.959 or ERR171266.contigs.RAST.CDS.959. MetaNetX MNXR343.
- Acetyl-CoA + Hexanoyl-CoA (n-C6:0CoA) ⇌ 3-Oxooctanoyl-CoA + CoA in the cytosol. acetyl-CoA C-acyltransferase (hexanoyl-CoA) (r) (EC 2.3.1.16), encoded by ERR171266.contigs.RAST.CDS.959. MetaNetX MNXR344.
- Acetyl-CoA + Octanoyl-CoA (n-C8:0CoA) ⇌ 3-Oxodecanoyl-CoA + CoA in the cytosol. acetyl-CoA C-acyltransferase (octanoyl-CoA) (r) (EC 2.3.1.16), encoded by ERR171266.contigs.RAST.CDS.959. MetaNetX MNXR345.
- Acetyl-CoA + Decanoyl-CoA (n-C10:0CoA) ⇌ 3-Oxododecanoyl-CoA + CoA in the cytosol. acetyl-CoA C-acyltransferase (decanoyl-CoA) (r) (EC 2.3.1.16), encoded by ERR171266.contigs.RAST.CDS.959. MetaNetX MNXR346.
- Acetyl-CoA + Dodecanoyl-CoA (n-C12:0CoA) ⇌ 3-Oxotetradecanoyl-CoA + CoA in the cytosol. acetyl-CoA C-acyltransferase (dodecanoyl-CoA) (r) (EC 2.3.1.16), encoded by ERR171266.contigs.RAST.CDS.959. MetaNetX MNXR347.
- Acetyl-CoA + Tetradecanoyl-CoA (n-C14:0CoA) ⇌ 3-oxopalmitoyl-CoA(4-) + CoA in the cytosol. acetyl-CoA C-acyltransferase (tetradecanoyl-CoA) (r) (EC 2.3.1.16), encoded by ERR171266.contigs.RAST.CDS.959. MetaNetX MNXR348.
- acyl carrier protein + Acetyl-CoA ⇌ Acetyl-ACP + CoA in the cytosol. Acetyl Coenzyme A Acp Transacylase (EC 2.3.1.38), encoded by ERR171266.contigs.RAST.CDS.1095 and ERR171266.contigs.RAST.CDS.1100. MetaNetX MNXR35617.
- acyl carrier protein + Malonyl-CoA ⇌ CoA + Malonyl-[acyl-carrier protein] in the cytosol. Malonyl Coenzyme A-Acp Transacylase (EC 2.3.1.85), encoded by ERR171266.contigs.RAST.CDS.1097. MetaNetX MNXR35619.

Genes: ERR171266.contigs.RAST.CDS.959, ERR171266.contigs.RAST.CDS.1095, ERR171266.contigs.RAST.CDS.1100, ERR171266.contigs.RAST.CDS.1097